40518.13 (emmamglass/ProbioticsAndWomensHealth): Propanoate metabolism
Organism: Ruminococcus bromii
9 reactions and 7 genes.
The model file names no subsystems; reactions are grouped by the subsystem or pathway that their identifiers have in BiGG, VMH, KEGG or MetaCyc, so a group may be only a fragment of its pathway.
Identifiers like bce:BC2176 are KEGG genes, often of other species, which seem to stand in for this genome's matching genes.

1. Propane-1,3-diol:NAD+ 1-oxidoreductase, EC 1.1.1.1, 1.1.1.202
   Propanal + NADH + H+ <-> Optal + NAD  (cytosol)
   Genes: bce:BC2176

2. 2-Hydroxybutyrate:NAD+ oxidoreductase, EC 1.1.1.27
   2-Hydroxybutyrate + NAD <-> NADH + H+ + 2-Oxobutyrate  (cytosol)
   Genes: ruk:A4V00_14455

3. 2-Oxobutanoate formate lyase, EC 2.3.1.-, 2.3.1.54
   CoA + 2-Oxobutyrate <-> Formate + Propionyl-CoA  (cytosol)
   Genes: rgn:RGna_15515

4. PTAALT-RXN, EC 2.3.1.-, 2.3.1.222, 2.3.1.8
   Propionyl-CoA + Phosphate <-> Propionyl phosphate + CoA  (cytosol)
   Genes: ruj:E5Z56_07125

5. ATP:propanoate phosphotransferase, EC 2.7.2.1, 2.7.2.15
   Propionate + ATP <-> ADP + Propionyl phosphate  (cytosol)
   Genes: ruk:A4V00_06255

6. Propionyladenylate:Coa Propionyltransferase, EC 6.2.1.1, 6.2.1.17
   CoA + Propionyladenylate <-> AMP + H+ + Propionyl-CoA  (cytosol)
   Genes: ruj:E5Z56_01895

7. Glycerone-Phosphate Phosphate-Lyase (Methylglyoxal-Forming), EC 4.2.3.3
   Glycerone-phosphate -> 2-Oxopropanal + Phosphate  (cytosol)
   Genes: ruj:E5Z56_04650

8. ATP:propanoate adenyltransferase, EC 6.2.1.1, 6.2.1.17
   ATP + Propionate -> Propionyladenylate + PPi  (cytosol)
   Genes: ruj:E5Z56_01895

9. 3-Oxopropanoate:Nadp+ Oxidoreductase (Coa-Malonylating), EC 1.2.1.-, 1.2.1.18, 1.2.1.75
   NADP + CoA + 3-Oxopropanoate <-> NADPH + H+ + Malonyl-CoA  (cytosol)